# Valine, leucine and isoleucine degradation - Rhizobium sp. N731
KEGG pathway rhx00280
Organism: Rhizobium sp. N731 (Prokaryotes > Bacteria > Alphaproteobacteria > Rhizobium)
The steps and any description are KEGG's general ones. This genome's genes are matched to them by orthology.
Class: Metabolism > Amino acid metabolism

Propanoyl-CoA metabolism, propanoyl-CoA => succinyl-CoA (module M00741, complete in this genome):
1. Propanoyl-CoA => (S)-Methylmalonyl-CoA. ATP + Propanoyl-CoA + HCO3- <=> ADP + Orthophosphate + (S)-Methylmalonyl-CoA (R01859, EC 6.4.1.3). Catalysed by propionyl-CoA carboxylase alpha subunit: pccA (AMK02_CH02295); propionyl-CoA carboxylase beta subunit: pccB (AMK02_CH02301).
2. (S)-Methylmalonyl-CoA <=> (R)-Methylmalonyl-CoA. (R)-Methylmalonyl-CoA <=> (S)-Methylmalonyl-CoA (R02765, EC 5.1.99.1). Catalysed by methylmalonyl-CoA/ethylmalonyl-CoA epimerase: AMK02_CH01658.
3. (R)-Methylmalonyl-CoA <=> Succinyl-CoA (R00833, EC 5.4.99.2). Catalysed by methylmalonyl-CoA mutase: bhbA (AMK02_PA00143).

Leucine degradation, leucine => acetoacetate + acetyl-CoA (module M00036, partly present):
1. L-Leucine <=> 4-Methyl-2-oxopentanoate. L-Leucine + 2-Oxoglutarate <=> 4-Methyl-2-oxopentanoate + L-Glutamate (R01090, EC 2.6.1.42). Catalysed by branched-chain amino acid aminotransferase: AMK02_CH01234, ilvE (AMK02_CH02822).
2. 4-Methyl-2-oxopentanoate + Enzyme N6-(lipoyl)lysine => [Dihydrolipoyllysine-residue (2-methylpropanoyl)transferase] S-(3-methylbutanoyl)dihydrolipoyllysine. 4-Methyl-2-oxopentanoate + Thiamin diphosphate <=> 3-Methyl-1-hydroxybutyl-ThPP + CO2 (R07601, EC 1.2.4.4). Catalysed by 2-oxoisovalerate dehydrogenase E1 component subunit alpha: bkdA1 (AMK02_PB00087); 2-oxoisovalerate dehydrogenase E1 component subunit beta: bkdA2 (AMK02_PB00088). Then: 3-Methyl-1-hydroxybutyl-ThPP + Enzyme N6-(lipoyl)lysine <=> [Dihydrolipoyllysine-residue (2-methylpropanoyl)transferase] S-(3-methylbutanoyl)dihydrolipoyllysine + Thiamin diphosphate (R07602, EC 1.2.4.4). Catalysed by 2-oxoisovalerate dehydrogenase E1 component subunit alpha: bkdA1; 2-oxoisovalerate dehydrogenase E1 component subunit beta: bkdA2.
3. [Dihydrolipoyllysine-residue (2-methylpropanoyl)transferase] S-(3-methylbutanoyl)dihydrolipoyllysine => 3-Methylbutanoyl-CoA + Enzyme N6-(dihydrolipoyl)lysine. 3-Methylbutanoyl-CoA + Enzyme N6-(dihydrolipoyl)lysine <=> CoA + [Dihydrolipoyllysine-residue (2-methylpropanoyl)transferase] S-(3-methylbutanoyl)dihydrolipoyllysine (R04097, EC 2.3.1.168). Catalysed by 2-oxoisovalerate dehydrogenase E2 component (dihydrolipoyl transacylase): bkdB (AMK02_PB00089).
4. Enzyme N6-(dihydrolipoyl)lysine => Enzyme N6-(lipoyl)lysine. Enzyme N6-(dihydrolipoyl)lysine + NAD+ <=> Enzyme N6-(lipoyl)lysine + NADH + H+ (R07618, EC 1.8.1.4). Catalysed by dihydrolipoyl dehydrogenase: lpdA (AMK02_CH02009), AMK02_CH04008, lpdV (AMK02_PB00090).
5. From the product of step 3: 3-Methylbutanoyl-CoA => 3-Methylcrotonyl-CoA. 3-Methylbutanoyl-CoA + FAD <=> 3-Methylcrotonyl-CoA + FADH2 (R04095, EC 1.3.8.4, 1.3.8.7). Catalysed by acyl-CoA dehydrogenase: AMK02_CH04170, AMK02_PB00198; isovaleryl-CoA dehydrogenase: ivd (AMK02_PB00082).
6. 3-Methylcrotonyl-CoA => 3-Methylglutaconyl-CoA. ATP + 3-Methylcrotonyl-CoA + HCO3- <=> ADP + Orthophosphate + 3-Methylglutaconyl-CoA (R04138, EC 6.4.1.4). Catalysed by 3-methylcrotonyl-CoA carboxylase alpha subunit: mccA (AMK02_PB00080); 3-methylcrotonyl-CoA carboxylase beta subunit: mccB (AMK02_PB00081).
7. 3-Methylglutaconyl-CoA <=> (S)-3-Hydroxy-3-methylglutaryl-CoA. Reaction R02085. No gene is listed for this step.
8. (S)-3-Hydroxy-3-methylglutaryl-CoA => Acetoacetate. Reaction R01360. No gene is listed for this step.

Further reactions:
3-Methyl-2-oxobutanoic acid + Thiamin diphosphate => 2-Methyl-1-hydroxypropyl-ThPP. 3-Methyl-2-oxobutanoic acid + Thiamin diphosphate <=> 2-Methyl-1-hydroxypropyl-ThPP + CO2 (R07599, EC 1.2.4.4). Catalysed by 2-oxoisovalerate dehydrogenase E1 component subunit alpha: bkdA1; 2-oxoisovalerate dehydrogenase E1 component subunit beta: bkdA2.
2-Methyl-1-hydroxypropyl-ThPP + Enzyme N6-(lipoyl)lysine <=> [Dihydrolipoyllysine-residue (2-methylpropanoyl)transferase] S-(2-methylpropanoyl)dihydrolipoyllysine + Thiamin diphosphate (R07600, EC 1.2.4.4). Catalysed by 2-oxoisovalerate dehydrogenase E1 component subunit alpha: bkdA1; 2-oxoisovalerate dehydrogenase E1 component subunit beta: bkdA2.
(S)-3-Methyl-2-oxopentanoic acid + Thiamin diphosphate => 2-Methyl-1-hydroxybutyl-ThPP. (S)-3-Methyl-2-oxopentanoic acid + Thiamin diphosphate <=> 2-Methyl-1-hydroxybutyl-ThPP + CO2 (R07603, EC 1.2.4.4). Catalysed by 2-oxoisovalerate dehydrogenase E1 component subunit alpha: bkdA1; 2-oxoisovalerate dehydrogenase E1 component subunit beta: bkdA2.
Enzyme N6-(lipoyl)lysine + 2-Methyl-1-hydroxybutyl-ThPP => [Dihydrolipoyllysine-residue (2-methylpropanoyl)transferase] S-(2-methylbutanoyl)dihydrolipoyllysine + Thiamin diphosphate. 2-Methyl-1-hydroxybutyl-ThPP + Enzyme N6-(lipoyl)lysine <=> [Dihydrolipoyllysine-residue (2-methylpropanoyl)transferase] S-(2-methylbutanoyl)dihydrolipoyllysine + Thiamin diphosphate (R07604, EC 1.2.4.4). Catalysed by 2-oxoisovalerate dehydrogenase E1 component subunit alpha: bkdA1; 2-oxoisovalerate dehydrogenase E1 component subunit beta: bkdA2.
[Dihydrolipoyllysine-residue (2-methylpropanoyl)transferase] S-(2-methylbutanoyl)dihydrolipoyllysine => (S)-2-Methylbutanoyl-CoA + Enzyme N6-(dihydrolipoyl)lysine. (S)-2-Methylbutanoyl-CoA + Enzyme N6-(dihydrolipoyl)lysine <=> CoA + [Dihydrolipoyllysine-residue (2-methylpropanoyl)transferase] S-(2-methylbutanoyl)dihydrolipoyllysine (R03174, EC 2.3.1.168). Catalysed by 2-oxoisovalerate dehydrogenase E2 component (dihydrolipoyl transacylase): bkdB.
(S)-2-Methylbutanoyl-CoA => 2-Methylbut-2-enoyl-CoA. (S)-2-Methylbutanoyl-CoA + Acceptor <=> 2-Methylbut-2-enoyl-CoA + Reduced acceptor (R03172, EC 1.3.8.1, 1.3.8.7). Catalysed by butyryl-CoA dehydrogenase: AMK02_PB00086; acyl-CoA dehydrogenase: AMK02_CH04170, AMK02_PB00198.
2-Methylbut-2-enoyl-CoA => (2S,3S)-3-Hydroxy-2-methylbutanoyl-CoA. (2S,3S)-3-Hydroxy-2-methylbutanoyl-CoA <=> 2-Methylbut-2-enoyl-CoA + H2O (R04204, EC 4.2.1.17). Catalysed by enoyl-CoA hydratase: fadB (AMK02_CH00370); 3-hydroxyacyl-CoA dehydrogenase / enoyl-CoA hydratase / 3-hydroxybutyryl-CoA epimerase: fadJ (AMK02_CH00593).
(2S,3S)-3-Hydroxy-2-methylbutanoyl-CoA <=> 2-Methylacetoacetyl-CoA. (2S,3S)-3-Hydroxy-2-methylbutanoyl-CoA + NAD+ <=> 2-Methylacetoacetyl-CoA + NADH + H+ (R04203, EC 1.1.1.35). Catalysed by 3-hydroxyacyl-CoA dehydrogenase / enoyl-CoA hydratase / 3-hydroxybutyryl-CoA epimerase: fadJ.
Acetyl-CoA <=> Acetoacetyl-CoA. 2 Acetyl-CoA <=> CoA + Acetoacetyl-CoA (R00238, EC 2.3.1.9). Catalysed by acetyl-CoA C-acetyltransferase: fadA (AMK02_CH00592), phbA (AMK02_CH04144), AMK02_PB00085, vraB (AMK02_PD00015).
[Dihydrolipoyllysine-residue (2-methylpropanoyl)transferase] S-(2-methylpropanoyl)dihydrolipoyllysine => 2-Methylpropanoyl-CoA + Enzyme N6-(dihydrolipoyl)lysine. 2-Methylpropanoyl-CoA + Enzyme N6-(dihydrolipoyl)lysine <=> CoA + [Dihydrolipoyllysine-residue (2-methylpropanoyl)transferase] S-(2-methylpropanoyl)dihydrolipoyllysine (R02662, EC 2.3.1.168). Catalysed by 2-oxoisovalerate dehydrogenase E2 component (dihydrolipoyl transacylase): bkdB.
2-Methylpropanoyl-CoA => 2-Methylprop-2-enoyl-CoA. 2-Methylpropanoyl-CoA + Acceptor <=> 2-Methylprop-2-enoyl-CoA + Reduced acceptor (R02661, EC 1.3.8.1, 1.3.8.7). Catalysed by butyryl-CoA dehydrogenase: AMK02_PB00086; acyl-CoA dehydrogenase: AMK02_CH04170, AMK02_PB00198.
2-Methylprop-2-enoyl-CoA => (S)-3-Hydroxyisobutyryl-CoA. 2-Methylprop-2-enoyl-CoA + H2O <=> (S)-3-Hydroxyisobutyryl-CoA (R04224, EC 4.2.1.17). Catalysed by enoyl-CoA hydratase: fadB; 3-hydroxyacyl-CoA dehydrogenase / enoyl-CoA hydratase / 3-hydroxybutyryl-CoA epimerase: fadJ.
(S)-3-Hydroxyisobutyrate <=> (S)-Methylmalonate semialdehyde. (S)-3-Hydroxyisobutyrate + NAD+ <=> (S)-Methylmalonate semialdehyde + NADH + H+ (R05066, EC 1.1.1.31). Catalysed by 3-hydroxyisobutyrate dehydrogenase: mmsB (AMK02_PE00293).
(S)-Methylmalonate semialdehyde => Methylmalonate. (S)-Methylmalonate semialdehyde + NAD+ + H2O <=> Methylmalonate + NADH + H+ (R03869, EC 1.2.1.3). Catalysed by aldehyde dehydrogenase (NAD+): AMK02_PD00293, AMK02_PD00317.
Methylmalonate => (R)-Methylmalonyl-CoA. Methylmalonate + CoA + ATP <=> (R)-Methylmalonyl-CoA + AMP + Diphosphate (R03383, EC 6.2.1.-). Catalysed by malonyl-CoA/methylmalonyl-CoA synthetase: matB (AMK02_CH00964).
3-Methylcrotonyl-CoA <=> 3-Hydroxyisovaleryl-CoA. 3-Hydroxyisovaleryl-CoA <=> 3-Methylcrotonyl-CoA + H2O (R04137, EC 4.2.1.17). Catalysed by enoyl-CoA hydratase: fadB; 3-hydroxyacyl-CoA dehydrogenase / enoyl-CoA hydratase / 3-hydroxybutyryl-CoA epimerase: fadJ.
Acetoacetate => Acetoacetyl-CoA. ATP + Acetoacetate + CoA <=> AMP + Diphosphate + Acetoacetyl-CoA (R01357, EC 6.2.1.16). Catalysed by acetoacetyl-CoA synthetase: AMK02_CH00763.
L-Valine <=> 3-Methyl-2-oxobutanoic acid. L-Valine + 2-Oxoglutarate <=> 3-Methyl-2-oxobutanoic acid + L-Glutamate (R01214, EC 2.6.1.42). Catalysed by branched-chain amino acid aminotransferase: AMK02_CH01234, ilvE.
2-Methyl-3-oxopropanoate => Propanoyl-CoA. 2-Methyl-3-oxopropanoate + CoA + NAD+ <=> Propanoyl-CoA + CO2 + NADH + H+ (R00922, EC 1.2.1.27). Catalysed by malonate-semialdehyde dehydrogenase (acetylating) / methylmalonate-semialdehyde dehydrogenase: iolA (AMK02_CH00773).
L-Isoleucine <=> (S)-3-Methyl-2-oxopentanoic acid. L-Isoleucine + 2-Oxoglutarate <=> (S)-3-Methyl-2-oxopentanoic acid + L-Glutamate (R02199, EC 2.6.1.42). Catalysed by branched-chain amino acid aminotransferase: AMK02_CH01234, ilvE.
L-3-Aminoisobutanoate <=> (S)-Methylmalonate semialdehyde. L-Alanine + (S)-Methylmalonate semialdehyde <=> Pyruvate + L-3-Aminoisobutanoate (R04187, EC 2.6.1.18). Catalysed by beta-alanine--pyruvate transaminase: AMK02_CH03179, AMK02_PD00388.

Modules complete in this genome:
Propanoyl-CoA metabolism, propanoyl-CoA => succinyl-CoA (M00741)
